rc_C_griseus (natJimenez/eukaryo_methods): Sulfur metabolism
Organism: an organism or community that the file does not name
4 reactions and 5 genes.
The model file names no subsystems; reactions are grouped by the subsystem or pathway that their identifiers have in BiGG, VMH, KEGG or MetaCyc, so a group may be only a fragment of its pathway.

- hydrogen cyanide + thiosulfate => thiocyanate + 2 H+ + sulfite in the system. thiosulfate sulfurtransferase;thiosulfite-cleaving enzyme;thiosulfate-sulfurtransferase (EC 2.8.1.1), encoded by EGW12741.1. Rhea 16882; KEGG R01931.
- oxygen + sulfite + H2O => hydrogen peroxide + sulfate in the system. sulfite oxidase (EC 1.8.3.1), encoded by EGW12521.1. Rhea 24601; KEGG R00533.
- 3 NADPH + 5 H+ + sulfite => hydrogen sulfide + 3 NADP+ + 3 H2O in the system. assimilatory sulfite reductase (NADPH) (EC 1.8.1.2), encoded by EGW07400.1. Rhea 13803; KEGG R00858.
- 3'-phosphoadenylyl-sulfate + H2O => adenosine 5'-phosphosulfate + phosphate in the system. R163-RXN, encoded by EGV92540.1 or EGV95817.1. KEGG R00508.